A KEGG organism pathway
Organism: Streptococcus pneumoniae OXC141 (serotype 3) (Prokaryotes > Bacteria > Bacilli > Streptococcus)
Derived from the reference map by orthology, which does not show that the pathway is active here.

## Reactions
D-Glucose 1-phosphate <=> D-Glucose 6-phosphate (R08639, EC 5.4.2.2). Catalysed by phosphoglucomutase: pgm (SPNOXC03620), pgmA (SPNOXC13110).
1D-myo-Inositol 3-phosphate => myo-Inositol. 1D-myo-Inositol 3-phosphate + H2O <=> myo-Inositol + Orthophosphate (R01187, EC 3.1.3.25). Catalysed by myo-inositol-1(or 4)-monophosphatase: SPNOXC12350.
D-Glucose => D-Glucose 6-phosphate. ATP + D-Glucose <=> ADP + D-Glucose 6-phosphate (R00299, EC 2.7.1.2). Catalysed by glucokinase: glkA (SPNOXC06130).

Name of this pathway: Streptomycin biosynthesis - Streptococcus pneumoniae OXC141 (serotype 3)
KEGG pathway snx00521
Class: Metabolism > Biosynthesis of other secondary metabolites
